Pseudomonas_aeruginosa_F34365_SEED_model (liaochen1988/Source_code_for_Pseudomonas_Metabolomics_Paper): Glyoxylate and dicarboxylate metabolism
Organism: Pseudomonas aeruginosa
19 reactions and 35 genes.
The model file names no subsystems; reactions are grouped by the subsystem or pathway that their identifiers have in BiGG, VMH, KEGG or MetaCyc, so a group may be only a fragment of its pathway.

- H2O + DMF ⇌ Formate + (CH3)2NH in the cytosol_0. N,N-Dimethylformamide amidohydrolase (EC 3.5.1.56), encoded by fig|287.6616.peg.472.
- NAD + Formate → NADH + CO2 in the cytosol_0. Formate:NAD+ oxidoreductase (EC 1.17.1.9, 1.2.1.2), encoded by fig|287.6616.peg.5696 or fig|287.6616.peg.5290 or fig|287.6616.peg.5288 or fig|287.6616.peg.5289.
- H2O + N-Formyl-L-methionylaminoacyl-tRNA ⇌ Formate + H+ + L-Methionylaminoacyl-tRNA in the cytosol_0. N-Formyl-L-methionylaminoacyl-tRNA amidohydrolase (EC 3.5.1.27), encoded by fig|287.6616.peg.1441.
- NAD + Glycerate ⇌ NADH + H+ + Tartronate semialdehyde in the cytosol_0. Glycerate NAD oxidoreductase (EC 1.1.1.60), encoded by (fig|287.6616.peg.3659 or fig|287.6616.peg.3861) or (fig|287.6616.peg.3861 or fig|287.6616.peg.3659).
- Hydroxypyruvate ⇌ Tartronate semialdehyde in the cytosol_0. hydroxypyruvate aldose ketose isomerase (EC 5.3.1.22), encoded by fig|287.6616.peg.582 or fig|287.6616.peg.3862.
- NADP + Glycerate ⇌ NADPH + H+ + Tartronate semialdehyde in the cytosol_0. Glycerate NADP oxidoreductase (EC 1.1.1.60), encoded by (fig|287.6616.peg.3861 or fig|287.6616.peg.3659) or (fig|287.6616.peg.3659 or fig|287.6616.peg.3861).
- Isocitrate ⇌ Succinate + Glyoxalate in the cytosol_0. isocitrate glyoxylate lyase succinate forming (EC 4.1.3.1), encoded by fig|287.6616.peg.2505.
- NADP + Glycolate ⇌ NADPH + Glyoxalate + H+ in the cytosol_0. Glycolate:NADP+ oxidoreductase (EC 1.1.1.26, 1.1.1.79), encoded by fig|287.6616.peg.1073 and fig|287.6616.peg.1073.
- NAD + Glycolate ⇌ NADH + Glyoxalate + H+ in the cytosol_0. Glycolate:NAD+ oxidoreductase (EC 1.1.1.26, 1.1.1.29, 1.1.99.14), encoded by (fig|287.6616.peg.1073 and fig|287.6616.peg.1073) or fig|287.6616.peg.1073 or fig|287.6616.peg.5051.
- 2 Glyoxalate + H+ → CO2 + Tartronate semialdehyde in the cytosol_0. glyoxylate carboxy lyase dimerizing tartronate semialdehyde forming (EC 4.1.1.47), encoded by fig|287.6616.peg.3863.
- 4-Hydroxy-2-oxoglutarate ⇌ Pyruvate + Glyoxalate in the cytosol_0. 4 hydroxy 2 oxoglutarate glyoxylate lyase pyruvate forming (EC 4.1.3.16, 4.1.3.42), encoded by ((fig|287.6616.peg.1890 or fig|287.6616.peg.1932) and (fig|287.6616.peg.1932 or fig|287.6616.peg.1890)) or (fig|287.6616.peg.1932 or fig|287.6616.peg.1890).
- L-erythro-3-Methylmalyl-CoA ⇌ H2O + Mesaconyl-CoA in the cytosol_0. rxn03440 (EC 4.2.1.148), encoded by fig|287.6616.peg.2235 or fig|287.6616.peg.4053 or fig|287.6616.peg.3488 or fig|287.6616.peg.1621 or fig|287.6616.peg.4743 or fig|287.6616.peg.5704 or fig|287.6616.peg.4294 or fig|287.6616.peg.2053 or fig|287.6616.peg.2324.
- ATP + CoA + Oxalate ⇌ PPi + AMP + Oxalyl-CoA in the cytosol_0. Oxalate:CoA ligase (AMP-forming) (EC 6.2.1.8), encoded by fig|287.6616.peg.4017.
- H2O + 10-Formyltetrahydrofolate → Formate + H+ + Tetrahydrofolate in the cytosol_0. 10-Formyltetrahydrofolate amidohydrolase (EC 3.5.1.10), encoded by fig|287.6616.peg.5945 or fig|287.6616.peg.4727.
- NAD + Glycine + Tetrahydrofolate ⇌ NADH + CO2 + NH3 + 5-10-Methylenetetrahydrofolate in the cytosol_0. glycine synthase (EC 1.4.4.2, 1.8.1.4, 2.1.2.10), encoded by fig|287.6616.peg.4405.
- 2 L-Glutamate + 2 Oxidizedferredoxin ⇌ 2-Oxoglutarate + L-Glutamine + 2 H+ + 2 Reducedferredoxin in the cytosol_0. L-Glutamate:ferredoxin oxidoreductase (transaminating) (EC 1.4.7.1), encoded by fig|287.6616.peg.1437.
- H2O + 2-Phosphoglycolate → Phosphate + Glycolate in the cytosol_0. 2-Phosphoglycolate phosphohydrolase (EC 3.1.3.18), encoded by fig|287.6616.peg.70 or fig|287.6616.peg.642.
- O2 + Glycolate → H2O2 + Glyoxalate in the cytosol_0. Glycolate oxygen 2 oxidoreductase (EC 1.1.3.15), encoded by unknown gene and fig|287.6616.peg.5879.
- H+ + Hydroxypyruvate ⇌ CO2 + Glycolaldehyde in the cytosol_0. hydroxypyruvate carboxy lyase glycolaldehyde forming (EC 4.1.1.40), encoded by fig|287.6616.peg.4902 or fig|287.6616.peg.242.